Nucleotide salvage pathway in Escherichia coli KTE22
Subsystem of AGORA2 Escherichia coli KTE22, a genome-scale metabolic model of Escherichia coli KTE22, version 2.01. It holds 4 reactions and 6 genes.

1. Adenine Phosphoribosyltransferase, EC 2.4.2.7, 2.4.2.8
   Adenine + 5-Phospho-alpha-D-ribose 1-diphosphate → AMP + Diphosphate  (cytosol)
   Genes: WEA_RS22505 or WP_000127356.1
   Rhea 16612; KEGG R00190; MetaNetX MNXR95482

2. Guanine Phosphoribosyltransferase, EC 2.4.2.22, 2.4.2.7, 2.4.2.8
   Guanine + 5-Phospho-alpha-D-ribose 1-diphosphate → GMP + Diphosphate  (cytosol)
   Genes: WEA_RS01025 or WEA_RS23385
   Rhea 25427; KEGG R01229; MetaNetX MNXR100409

3. Hypoxanthine Phosphoribosyltransferase (Hypoxanthine), EC 2.4.2.8
   Hypoxanthine + 5-Phospho-alpha-D-ribose 1-diphosphate → IMP + Diphosphate  (cytosol)
   Genes: WEA_RS01025
   Rhea 17976; KEGG R01132; MetaNetX MNXR100752

4. uracil phosphoribosyltransferase, EC 2.4.2.9
   5-Phospho-alpha-D-ribose 1-diphosphate + uracil → Diphosphate + UMP  (cytosol)
   Genes: unknown gene and (WEA_RS12435 or WP_001295473.1)
   KEGG R00966; MetaNetX MNXR105142

Genes: WEA_RS22505, WP_000127356.1, WEA_RS01025, WEA_RS23385, WEA_RS12435, WP_001295473.1